output_orthofinder_from_LF82 (PaulineGHG/aucomana), a genome-scale metabolic model of an organism or community that the file does not name: subsystems with one or two reactions (part 4 of 5)

cardiolipin biosynthesis III
1. CDP-diacylglycerol--glycerol-3-phosphate 3-phosphatidyltransferase
   a CDP-diacylglycerol + sn-glycerol 3-phosphate => CMP + 1-(3-sn-phosphatidyl)-sn-glycerol 3-phosphate + H+  (cytosol)
   Genes: UTI89_C2113
2. Phosphatidylglycerophosphatase B
   1-(3-sn-phosphatidyl)-sn-glycerol 3-phosphate + H2O => an L-1-phosphatidyl-sn-glycerol + phosphate  (cytosol)
   Genes: (UTI89_C0441) or (UTI89_C1549)

cardiolipin biosynthesis I
1. CDP-diacylglycerol--glycerol-3-phosphate 3-phosphatidyltransferase
   a CDP-diacylglycerol + sn-glycerol 3-phosphate => CMP + 1-(3-sn-phosphatidyl)-sn-glycerol 3-phosphate + H+  (cytosol)
   Genes: UTI89_C2113
2. Phosphatidylglycerophosphatase B
   1-(3-sn-phosphatidyl)-sn-glycerol 3-phosphate + H2O => an L-1-phosphatidyl-sn-glycerol + phosphate  (cytosol)
   Genes: (UTI89_C0441) or (UTI89_C1549)

sulfoacetaldehyde degradation I
1. Phosphate acetyltransferase
   phosphate + acetyl-CoA <=> acetyl phosphate + CoA  (cytosol)
   Genes: UTI89_C2581

sulfolactate degradation II
1. Phosphate acetyltransferase
   phosphate + acetyl-CoA <=> acetyl phosphate + CoA  (cytosol)
   Genes: UTI89_C2581

phosphatidylethanolamine biosynthesis I
1. CDP-diacylglycerol--serine O-phosphatidyltransferase
   a CDP-diacylglycerol + L-serine => CMP + a 3-sn-phosphatidyl-L-serine + H+  (cytosol)
   Genes: UTI89_C2908
2. Phosphatidylserine decarboxylase proenzyme
   a 3-sn-phosphatidyl-L-serine + H+ => an L-1-phosphatidylethanolamine + CO2  (cytosol)
   Genes: UTI89_C4760

superpathway of phospholipid biosynthesis II (plants)
1. CDP-diacylglycerol--serine O-phosphatidyltransferase
   a CDP-diacylglycerol + L-serine => CMP + a 3-sn-phosphatidyl-L-serine + H+  (cytosol)
   Genes: UTI89_C2908

streptomycin biosynthesis
1. Phosphoglucomutase
   α-D-glucopyranose 1-phosphate <=> D-glucopyranose 6-phosphate  (cytosol)
   Genes: UTI89_C0693

starch degradation V
1. Phosphoglucomutase
   α-D-glucopyranose 1-phosphate <=> D-glucopyranose 6-phosphate  (cytosol)
   Genes: UTI89_C0693
2. 4-α-glucosyltransferase
   a maltodextrin + D-glucopyranose <=> a maltodextrin + maltose  (cytosol)
   Genes: UTI89_C3917

CDP-6-deoxy-D-gulose biosynthesis
1. Phosphoglucomutase
   α-D-glucopyranose 1-phosphate <=> D-glucopyranose 6-phosphate  (cytosol)
   Genes: UTI89_C0693

starch degradation III
1. Phosphoglucomutase
   α-D-glucopyranose 1-phosphate <=> D-glucopyranose 6-phosphate  (cytosol)
   Genes: UTI89_C0693

phospholipases
1. Phospholipase A1
   a phosphatidylcholine + H2O => a 2-acyl-sn-glycero-3-phosphocholine + a fatty acid + H+  (cytosol)
   Genes: UTI89_C4384

phosphatidylcholine acyl editing
1. Phospholipase A1
   a phosphatidylcholine + H2O => a 2-acyl-sn-glycero-3-phosphocholine + a fatty acid + H+  (cytosol)
   Genes: UTI89_C4384
2. Long-chain-fatty-acid--CoA ligase
   a long-chain fatty acid + CoA + ATP => a long-chain fatty acyl-CoA + diphosphate + AMP  (cytosol)
   Genes: UTI89_C1999

beta-alanine biosynthesis II
1. Propionate--CoA ligase
   CoA + propanoate + ATP => propanoyl-CoA + diphosphate + AMP  (cytosol)
   Genes: UTI89_C0366

(S)-propane-1,2-diol degradation
1. acetate kinase
   propanoate + ATP <=> propanoyl phosphate + ADP  (cytosol)
   Genes: (UTI89_C2579) or (UTI89_C3550)

heme b biosynthesis I (aerobic)
1. Ferrochelatase
   protoheme + 2 H+ <=> protoporphyrin IX + Fe2+  (cytosol)
   Genes: UTI89_C0503
2. Uroporphyrinogen decarboxylase
   uroporphyrinogen-III + 4 H+ => coproporphyrinogen III + 4 CO2  (cytosol)
   Genes: UTI89_C3822

heme b biosynthesis V (aerobic)
1. Ferrochelatase
   protoheme + 2 H+ <=> protoporphyrin IX + Fe2+  (cytosol)
   Genes: UTI89_C0503
2. Uroporphyrinogen decarboxylase
   uroporphyrinogen-III + 4 H+ => coproporphyrinogen III + 4 CO2  (cytosol)
   Genes: UTI89_C3822

PRPP biosynthesis
1. ribose-phosphate pyrophosphokinase
   ATP + D-ribose 5-phosphate <=> H+ + AMP + 5-phospho-α-D-ribose 1-diphosphate  (cytosol)
   Genes: UTI89_C1401

4-amino-2-methyl-5-diphosphomethylpyrimidine biosynthesis
1. Phosphomethylpyrimidine kinase
   4-amino-2-methyl-5-(phosphooxymethyl)pyrimidine + ATP => 4-amino-2-methyl-5-(diphosphooxymethyl)pyrimidine + ADP  (cytosol)
   Genes: UTI89_C2377

hydroxymethylpyrimidine salvage
1. Phosphomethylpyrimidine kinase
   4-amino-2-methyl-5-(phosphooxymethyl)pyrimidine + ATP => 4-amino-2-methyl-5-(diphosphooxymethyl)pyrimidine + ADP  (cytosol)
   Genes: UTI89_C2377

L-arginine degradation VI (arginase 2 pathway)
1. Pyrroline-5-carboxylate reductase
   (S)-1-pyrroline-5-carboxylate + NAD(P)H + 2 H+ => L-proline + NAD(P)+  (cytosol)
   Genes: UTI89_C0405

L-proline biosynthesis III
1. Pyrroline-5-carboxylate reductase
   (S)-1-pyrroline-5-carboxylate + NAD(P)H + 2 H+ => L-proline + NAD(P)+  (cytosol)
   Genes: UTI89_C0405

reductive monocarboxylic acid cycle
1. Formate acetyltransferase 2
   formate + acetyl-CoA <=> pyruvate + CoA  (cytosol)
   Genes: (UTI89_C0826) or (UTI89_C0974) or (UTI89_C4542)

rutin degradation
1. Pirin-like protein yhaK
   quercetin + dioxygen => 2-protocatechuoylphloroglucinolcarboxylate + carbon monoxide  (cytosol)
   Genes: UTI89_C3543

queuosine biosynthesis II (queuine salvage)
1. Queuine tRNA-ribosyltransferase
   queuine + a guanine34 in tRNA => a queuosine34 in tRNA + guanine  (cytosol)
   Genes: UTI89_C0428

L-glutamate degradation XI (reductive Stickland reaction)
1. acetate CoA-transferase
   butanoyl-CoA + acetate <=> butanoate + acetyl-CoA  (cytosol)
   Genes: (UTI89_C2504) or (UTI89_C2503)

succinate fermentation to butanoate
1. acetate CoA-transferase
   butanoyl-CoA + acetate <=> butanoate + acetyl-CoA  (cytosol)
   Genes: (UTI89_C2504) or (UTI89_C2503)

4-aminobutanoate degradation V
1. acetate CoA-transferase
   butanoyl-CoA + acetate <=> butanoate + acetyl-CoA  (cytosol)
   Genes: (UTI89_C2504) or (UTI89_C2503)

adenosylcobinamide-GDP biosynthesis from cobyrinate a,c-diamide
1. Flavodoxin-1
   a [reduced flavoprotein] + 2 cob(II)yrinate a,c-diamide-[corrinoid adenosyltranferase] => an [oxidized flavoprotein] + 2 cob(I)yrinate a,c-diamide-[corrinoid adenosyltranferase] + 2 H+  (cytosol)
   Genes: UTI89_C0689

hydrogen to fumarate electron transfer
1. Fumarate reductase
   a menaquinol + fumarate <=> a menaquinone + succinate  (cytosol)
   Genes: (UTI89_C4751) or (UTI89_C4753) or (UTI89_C4752) or (UTI89_C4754)
2. hydrogen:menaquinone oxidoreductase
   a menaquinone [cytosol] + 2 H+ [cytosol] + H2 [extracellular] <=> a menaquinol [cytosol] + 2 H+ [extracellular]
   Genes: (UTI89_C3419) or (UTI89_C3418) or (UTI89_C3417) or (UTI89_C3416) or (UTI89_C1042)

NADH to fumarate electron transfer
1. Fumarate reductase
   a menaquinol + fumarate <=> a menaquinone + succinate  (cytosol)
   Genes: (UTI89_C4751) or (UTI89_C4753) or (UTI89_C4752) or (UTI89_C4754)

glycerol-3-phosphate to fumarate electron transfer
1. Fumarate reductase
   a menaquinol + fumarate <=> a menaquinone + succinate  (cytosol)
   Genes: (UTI89_C4751) or (UTI89_C4753) or (UTI89_C4752) or (UTI89_C4754)
2. aerobic glycerol-3-phosphate dehydrogenase
   a menaquinone + sn-glycerol 3-phosphate => a menaquinol + glycerone phosphate  (cytosol)
   Genes: (UTI89_C2523) or (UTI89_C3926) or (UTI89_C2521) or (UTI89_C2522)

ribose phosphorylation
1. ribokinase
   D-ribofuranose + ATP => D-ribofuranose 5-phosphate + ADP + H+  (cytosol)
   Genes: UTI89_C4307

putrescine degradation III
1. Spermidine N(1)-acetyltransferase
   acetyl-CoA + putrescine => N-acetylputrescine + CoA + H+  (cytosol)
   Genes: UTI89_C1771

canavanine biosynthesis
1. Argininosuccinate synthase
   O-ureido-L-homoserine + L-aspartate + ATP => H+ + canavaninosuccinate + AMP + diphosphate  (cytosol)
   Genes: UTI89_C3604
2. Argininosuccinate lyase
   canavaninosuccinate => L-canavanine + fumarate  (cytosol)
   Genes: UTI89_C4551

L-phenylalanine biosynthesis I
1. Aspartate aminotransferase
   L-phenylalanine + 2-oxoglutarate <=> 3-phenyl-2-oxopropanoate + L-glutamate  (cytosol)
   Genes: (UTI89_C1000) or (UTI89_C4629)

L-phenylalanine degradation IV (mammalian, via side chain)
1. Aspartate aminotransferase
   L-phenylalanine + 2-oxoglutarate <=> 3-phenyl-2-oxopropanoate + L-glutamate  (cytosol)
   Genes: (UTI89_C1000) or (UTI89_C4629)

L-phenylalanine degradation III
1. Aspartate aminotransferase
   L-phenylalanine + 2-oxoglutarate <=> 3-phenyl-2-oxopropanoate + L-glutamate  (cytosol)
   Genes: (UTI89_C1000) or (UTI89_C4629)

L-phenylalanine degradation II (anaerobic)
1. Aspartate aminotransferase
   L-phenylalanine + 2-oxoglutarate <=> 3-phenyl-2-oxopropanoate + L-glutamate  (cytosol)
   Genes: (UTI89_C1000) or (UTI89_C4629)

L-phenylalanine degradation VI (Stickland reaction)
1. Aspartate aminotransferase
   L-phenylalanine + 2-oxoglutarate <=> 3-phenyl-2-oxopropanoate + L-glutamate  (cytosol)
   Genes: (UTI89_C1000) or (UTI89_C4629)

8-amino-7-oxononanoate biosynthesis I
1. 8-amino-7-oxononanoate synthase
   a pimeloyl-[acp] + L-alanine + H+ => (8S)-8-amino-7-oxononanoate + CO2 + a soluble [acyl-carrier protein]  (cytosol)
   Genes: UTI89_C0774

8-amino-7-oxononanoate biosynthesis IV
1. 8-amino-7-oxononanoate synthase
   a pimeloyl-[acp] + L-alanine + H+ => (8S)-8-amino-7-oxononanoate + CO2 + a soluble [acyl-carrier protein]  (cytosol)
   Genes: UTI89_C0774

8-amino-7-oxononanoate biosynthesis II
1. 8-amino-7-oxononanoate synthase
   a pimeloyl-[acp] + L-alanine + H+ => (8S)-8-amino-7-oxononanoate + CO2 + a soluble [acyl-carrier protein]  (cytosol)
   Genes: UTI89_C0774

pyruvate to cytochrome bd oxidase electron transfer
1. Pyruvate dehydrogenase [cytochrome]
   pyruvate + H2O + a ubiquinone => CO2 + an ubiquinol + acetate  (cytosol)
   Genes: UTI89_C0874
2. Cytochrome bd-II oxidase
   2 an ubiquinol [cytosol] + dioxygen [cytosol] + 4 H+ [cytosol] => 2 a ubiquinone [cytosol] + 4 H+ [extracellular] + 2 H2O [cytosol]
   Genes: (UTI89_C1046) or (UTI89_C0729) or (UTI89_C1047) or (UTI89_C0727) or (UTI89_C3663)

pyruvate to cytochrome bo oxidase electron transfer
1. Pyruvate dehydrogenase [cytochrome]
   pyruvate + H2O + a ubiquinone => CO2 + an ubiquinol + acetate  (cytosol)
   Genes: UTI89_C0874
2. Cytochrome o ubiquinol oxidase protein cyoD
   dioxygen [cytosol] + 5 H+ [cytosol] + 2 an ubiquinol [cytosol] => 2 H2O [cytosol] + 2 a ubiquinone [cytosol] + 5 H+ [extracellular]
   Genes: (UTI89_C0454) or (UTI89_C0452)

(R)-cysteate degradation
1. Aspartate aminotransferase
   L-cysteate + 2-oxoglutarate <=> 3-sulfopyruvate + L-glutamate  (cytosol)
   Genes: UTI89_C1000

coenzyme M biosynthesis II
1. Aspartate aminotransferase
   L-cysteate + 2-oxoglutarate <=> 3-sulfopyruvate + L-glutamate  (cytosol)
   Genes: UTI89_C1000

sulfolactate degradation III
1. Aspartate aminotransferase
   L-cysteate + 2-oxoglutarate <=> 3-sulfopyruvate + L-glutamate  (cytosol)
   Genes: UTI89_C1000

acetan biosynthesis
1. colanic biosynthesis UDP-glucose lipid carrier
   UDP-α-D-glucose + di-trans,octa-cis-undecaprenyl phosphate => UMP + α-D-Glc-PP-Und  (cytosol)
   Genes: UTI89_C2320

xanthan biosynthesis
1. colanic biosynthesis UDP-glucose lipid carrier
   UDP-α-D-glucose + di-trans,octa-cis-undecaprenyl phosphate => UMP + α-D-Glc-PP-Und  (cytosol)
   Genes: UTI89_C2320

L-ascorbate degradation IV
1. L-idonate 5-dehydrogenase
   L-idonate + NAD+ => 5-dehydro-D-gluconate + NADH + H+  (cytosol)
   Genes: UTI89_C4874

hydrogen production V
1. hydrogenase
   a reduced hydrogenase 3 + H+ => H2 + an oxidized hydrogenase 3  (cytosol)
   Genes: (UTI89_C3086) or (UTI89_C3082) or (UTI89_C3087) or (UTI89_C3083) or (UTI89_C3085) or (UTI89_C3084)

tRNA methylation (yeast)
1. tRNA guanosine-2'-O-methyltransferase
   S-adenosyl-L-methionine + a guanine10 in tRNA => an N2-methylguanine10 in tRNA + S-adenosyl-L-homocysteine + H+  (cytosol)
   Genes: UTI89_C4196

starch degradation II
1. 4-alpha-glucanotransferase
   a glucan + maltotriose <=> a glucan + D-glucopyranose  (cytosol)
   Genes: UTI89_C3917

two-component alkanesulfonate monooxygenase
1. FMN reductase
   FMN + NADPH + 2 H+ => FMNH2 + NADP+  (cytosol)
   Genes: (UTI89_C1009) or (UTI89_C1070)
2. alkanesulfonate monooxygenase
   an alkylsulfonate + FMNH2 + dioxygen => an aldehyde + sulfite + H2O + FMN + 2 H+  (cytosol)
   Genes: UTI89_C1007

4-oxopentanoate degradation
1. acetyl-CoA acetyltransferase
   acetyl-CoA + propanoyl-CoA <=> 3-oxopentanoyl-CoA + CoA  (cytosol)
   Genes: (UTI89_C2506) or (UTI89_C3247)

valproate beta-oxidation
1. acetyl-CoA acetyltransferase
   acetyl-CoA + propanoyl-CoA <=> 3-oxopentanoyl-CoA + CoA  (cytosol)
   Genes: (UTI89_C2506) or (UTI89_C3247)

thiamine diphosphate biosynthesis III (Staphylococcus)
1. Thiamine-phosphate pyrophosphorylase
   2-(2-carboxy-4-methylthiazol-5-yl)ethyl phosphate + 4-amino-2-methyl-5-(diphosphooxymethyl)pyrimidine + 2 H+ => thiamine phosphate + CO2 + diphosphate  (cytosol)
   Genes: UTI89_C3826

thiamine diphosphate biosynthesis II (Bacillus)
1. Thiamine-phosphate pyrophosphorylase
   2-(2-carboxy-4-methylthiazol-5-yl)ethyl phosphate + 4-amino-2-methyl-5-(diphosphooxymethyl)pyrimidine + 2 H+ => thiamine phosphate + CO2 + diphosphate  (cytosol)
   Genes: UTI89_C3826
2. Thiamine-monophosphate kinase
   thiamine phosphate + ATP => thiamine diphosphate + ADP  (cytosol)
   Genes: UTI89_C0440

thiamine diphosphate biosynthesis I (E. coli)
1. thiamin phosphate synthase
   2-[(2R,5Z)-2-carboxy-4-methylthiazol-5(2H)-ylidene]ethyl phosphate + 4-amino-2-methyl-5-(diphosphooxymethyl)pyrimidine + 2 H+ => thiamine phosphate + CO2 + diphosphate  (cytosol)
   Genes: UTI89_C3826
2. Thiamine-monophosphate kinase
   thiamine phosphate + ATP => thiamine diphosphate + ADP  (cytosol)
   Genes: UTI89_C0440

lipoate biosynthesis and incorporation III (Bacillus)
1. octanoyl:GcvH transferase
   an octanoyl-[acp] + [glycine cleavage system lipoyl-carrier protein]-L-lysine => a [glycine-cleavage complex H protein] N6-octanoyl-L-lysine + a soluble [acyl-carrier protein] + H+  (cytosol)
   Genes: UTI89_C0632
2. Lipoyl synthase
   a [lipoyl-carrier protein] N6-octanoyl-L-lysine + 2 a reduced ferredoxin [iron-sulfur] cluster + 2 S-adenosyl-L-methionine + an [Fe-S] cluster scaffold protein carrying a [4Fe-4S]+2 cluster + 6 H+ => a [lipoyl-carrier protein]-N6-[(R)-dihydrolipoyl]-L-lysine + 2 5'-deoxyadenosine + 2 L-methionine + 2 S2- + an [Fe-S] cluster scaffold protein + 4 Fe2+ + 2 an oxidized ferredoxin [iron-sulfur] cluster  (cytosol)
   Genes: UTI89_C0631

lipoate salvage II
1. Lipoate-protein ligase A
   H+ + (R)-lipoate + ATP => [(R)-lipoyl]adenylate + diphosphate  (cytosol)
   Genes: UTI89_C5157
2. Lipoate-protein ligase A
   [(R)-lipoyl]adenylate + [glycine cleavage system lipoyl-carrier protein]-L-lysine => a [glycine-cleavage complex H protein] N6-[(R)-lipoyl]-L-lysine + AMP + 2 H+  (cytosol)
   Genes: UTI89_C5157

fatty acid salvage
1. Fatty acid oxidation complex subunit alpha
   3-oxodecanoyl-CoA + CoA => octanoyl-CoA + acetyl-CoA  (cytosol)
   Genes: (UTI89_C2625) or (UTI89_C4431)

diacylglycerol and triacylglycerol biosynthesis
1. glycerol-3-phosphate acyltransferase
   an acyl-CoA + sn-glycerol 3-phosphate => a 1-acyl-sn-glycerol 3-phosphate + CoA  (cytosol)
   Genes: UTI89_C4611
2. 1-acyl-sn-glycerol-3-phosphate acyltransferase
   an acyl-CoA + a 1-acyl-sn-glycerol 3-phosphate => a 1,2-diacyl-sn-glycerol 3-phosphate + CoA  (cytosol)
   Genes: UTI89_C3444

tunicamycin biosynthesis
1. 5'-nucleotidase yfbR
   UMP + H2O => uridine + phosphate  (cytosol)
   Genes: (UTI89_C2573) or (UTI89_C5083)

phospholipid remodeling (phosphatidylethanolamine, yeast)
1. glycerophosphorylethanolamine phosphodiesterase
   sn-glycero-3-phosphoethanolamine + H2O => sn-glycerol 3-phosphate + ethanolamine + H+  (cytosol)
   Genes: (UTI89_C2519) or (UTI89_C3956)

[2Fe-2S] iron-sulfur cluster biosynthesis
1. cysteine desulfurase (tRNA sulfurtransferase), PLP-dependent
   L-cysteine + a [cysteine desulfurase]-S-sulfanyl-[disordered-form scaffold protein] complex => L-alanine + an S-sulfanyl-[cysteine desulfurase]-S-sulfanyl-[disordered-form scaffold protein] complex  (cytosol)
   Genes: UTI89_C2852
2. cysteine desulfurase (tRNA sulfurtransferase), PLP-dependent
   L-cysteine + an [L-cysteine desulfurase] => L-alanine + an S-sulfanyl-[L-cysteine desulfurase]  (cytosol)
   Genes: UTI89_C2852

hypoglycin biosynthesis
1. L-serine dehydratase 2
   L-threonine => (2Z)-2-aminobut-2-enoate + H2O + H+  (cytosol)
   Genes: (UTI89_C4328) or (UTI89_C3168) or (UTI89_C3547) or (UTI89_C3552) or (UTI89_C2010)

L-serine degradation
1. L-serine dehydratase 1
   L-serine => H2O + 2-aminoprop-2-enoate  (cytosol)
   Genes: (UTI89_C2010) or (UTI89_C3168) or (UTI89_C3547)

L-phenylalanine biosynthesis III (cytosolic, plants)
1. Aromatic-amino-acid aminotransferase
   L-tyrosine + 3-phenyl-2-oxopropanoate <=> 3-(4-hydroxyphenyl)pyruvate + L-phenylalanine  (cytosol)
   Genes: UTI89_C4629

luteolin triglucuronide degradation
1. luteolin triglucoronide β-glucuronidase
   luteolin 7-O-[β-D-glucosyluronate-(1,2)-β-D-glucosiduronate]-4'-O-β-D-glucosiduronate + H2O => luteolin 7-O-β-D-diglucuronide + β-D-glucuronate  (cytosol)
   Genes: UTI89_C1805
2. luteolin monoglucuronide β-glucuronidase
   luteolin 7-O-β-D-glucuronide + H2O => luteolin + β-D-glucuronate + H+  (cytosol)
   Genes: UTI89_C1805

Rapoport-Luebering glycolytic shunt
1. phosphoglycerate mutase gpmB
   a [protein]-L-histidine + 2,3-diphospho-D-glycerate <=> a [protein]-Nπ-phospho-L-histidine + 3-phospho-D-glycerate  (cytosol)
   Genes: UTI89_C5168

D-serine degradation
1. D-serine dehydratase
   D-serine => 2-aminoprop-2-enoate + H2O  (cytosol)
   Genes: UTI89_C4955 and UTI89_C2697

glycerol-3-phosphate to hydrogen peroxide electron transport
1. aerobic glycerol-3-phosphate dehydrogenase
   a menaquinone + sn-glycerol 3-phosphate => a menaquinol + glycerone phosphate  (cytosol)
   Genes: (UTI89_C2523) or (UTI89_C3926) or (UTI89_C2521) or (UTI89_C2522)

nitrate reduction IX (dissimilatory)
1. aerobic glycerol-3-phosphate dehydrogenase
   a menaquinone + sn-glycerol 3-phosphate => a menaquinol + glycerone phosphate  (cytosol)
   Genes: (UTI89_C2523) or (UTI89_C3926) or (UTI89_C2521) or (UTI89_C2522)
2. Respiratory nitrate reductase 2
   nitrate [cytosol] + 2 H+ [cytosol] + a menaquinol [cytosol] => nitrite [cytosol] + H2O [cytosol] + a menaquinone [cytosol] + 2 H+ [extracellular]
   Genes: (UTI89_C1685) or (UTI89_C1686) or (UTI89_C1683)

glycerol-3-phosphate shuttle
1. aerobic glycerol-3-phosphate dehydrogenase
   an electron-transfer quinone + sn-glycerol 3-phosphate => an electron-transfer quinol + glycerone phosphate  (cytosol)
   Genes: UTI89_C3926

ursodeoxycholate biosynthesis (bacteria)
1. chenodeoxycholate dehydrogenase
   chenodeoxycholate + NAD+ => 7-oxolithocholate + NADH + H+  (cytosol)
   Genes: UTI89_C1807

L-cysteine biosynthesis II (tRNA-dependent)
1. Peptidyl-tRNA hydrolase
   an L-cysteinyl-[tRNACys] + H2O => L-cysteine + a tRNACys + H+  (cytosol)
   Genes: UTI89_C1398

triclosan resistance
1. enoyl-[acyl-carrier-protein] reductase [NadH]
   a trans-2-enoyl-[acyl-carrier protein] + NADH + H+ => a 2,3,4-saturated fatty acyl-[acp] + NAD+  (cytosol)
   Genes: UTI89_C1561

echinomycin and triostin A biosynthesis
1. acyl carrier protein
   quinoxaline-2-carboxyl adenylate + an aryl-carrier protein => a quinoxaline-2-carboxyl-[aryl-carrier protein] + AMP + H+  (cytosol)
   Genes: (UTI89_C3399) or (UTI89_C1220)

Arg/N-end rule pathway (eukaryotic)
1. Methionine aminopeptidase
   an N-terminal-L-methionyl-L-cysteinyl-[protein] + H2O => an N-terminal L-cysteinyl-[protein] + L-methionine  (cytosol)
   Genes: UTI89_C0182

dimethyl sulfide degradation II (oxidation)
1. alkanesulfonate monooxygenase
   methanesulfonate + dioxygen + FMNH2 => formaldehyde + sulfite + H2O + FMN + 2 H+  (cytosol)
   Genes: UTI89_C1007

lupulone and humulone biosynthesis
1. acetyl-coenzyme A synthetase
   ATP + 3-methylbutanoate + CoA => diphosphate + AMP + 3-methylbutanoyl-CoA  (cytosol)
   Genes: UTI89_C4659

colupulone and cohumulone biosynthesis
1. acetyl-coenzyme A synthetase
   ATP + isobutanoate + CoA => diphosphate + AMP + isobutanoyl-CoA  (cytosol)
   Genes: UTI89_C4659

adlupulone and adhumulone biosynthesis
1. acetyl-coenzyme A synthetase
   ATP + 2-methylbutanoate + CoA => diphosphate + AMP + (2S)-2-methylbutanoyl-CoA  (cytosol)
   Genes: UTI89_C4659

sulfide oxidation IV (metazoa)
1. Thiosulfate sulfurtransferase glpE
   S-sulfanylglutathione + sulfite + H+ => glutathione + thiosulfate  (cytosol)
   Genes: (UTI89_C1953) or (UTI89_C3925)

benzimidazolyl adenosylcobamide biosynthesis from adenosylcobinamide-GDP
1. Cobalamin synthase
   adenosylcobinamide-GDP + benzimidazole ribotide phosphate => Coα-[α-(benzimidazolyl)]-Coβ-adenosylcobamide 5'-phosphate + GMP + H+  (cytosol)
   Genes: UTI89_C2230
2. alpha-ribazole phosphatase
   Coα-[α-(benzimidazolyl)]-Coβ-adenosylcobamide 5'-phosphate + H2O => Coα-[α-(benzimidazolyl)]-Coβ-adenosylcobamide + phosphate  (cytosol)
   Genes: UTI89_C0641

5-methylbenzimidazolyl adenosylcobamide biosynthesis from adenosylcobinamide-GDP
1. Cobalamin synthase
   adenosylcobinamide-GDP + 5-methylbenzimidazole ribotide phosphate => Coα-[α-(5-methylbenzimidazolyl)]-Coβ-adenosylcobamide 5'-phosphate + GMP + H+  (cytosol)
   Genes: UTI89_C2230
2. alpha-ribazole phosphatase
   Coα-[α-(5-methylbenzimidazolyl)]-Coβ-adenosylcobamide 5'-phosphate + H2O => Coα-[α-(5-methylbenzimidazolyl)]-Coβ-adenosylcobamide + phosphate  (cytosol)
   Genes: UTI89_C0641

adeninyl adenosylcobamide biosynthesis from adenosylcobinamide-GDP
1. Cobalamin synthase
   adenosylcobinamide-GDP + adenine ribotide phosphate => Coα-[α-(adenin-9-yl)]-Coβ-adenosylcobamide 5'-phosphate + GMP + H+  (cytosol)
   Genes: UTI89_C2230
2. alpha-ribazole phosphatase
   Coα-[α-(adenin-9-yl)]-Coβ-adenosylcobamide 5'-phosphate + H2O => Coα-[α-(adenin-7-yl)]-Coβ-adenosylcobamide + phosphate  (cytosol)
   Genes: UTI89_C0641

2-methyladeninyl adenosylcobamide biosynthesis from adenosylcobinamide-GDP
1. Cobalamin synthase
   adenosylcobinamide-GDP + 2-methyladenine ribotide phosphate => Coα-[α-(2-methyladenin-9-yl)]-Coβ-adenosylcobamide 5'-phosphate + GMP + H+  (cytosol)
   Genes: UTI89_C2230
2. alpha-ribazole phosphatase
   Coα-[α-(2-methyladenin-9-yl)]-Coβ-adenosylcobamide 5'-phosphate + H2O => Coα-[α-(2-methyladenin-7-yl)]-Coβ-adenosylcobamide + phosphate  (cytosol)
   Genes: UTI89_C0641

adenosylcobinamide-GDP salvage from cobinamide I
1. Cob(I)yrinic acid a,c-diamide adenosyltransferase
   2 ATP + 2 [corrinoid adenosyltranferase]-cob(I)inamide => 2 adenosylcobinamide + 2 triphosphate + 2 a  (cytosol)
   Genes: UTI89_C1538
2. Cob(I)yrinic acid a,c-diamide adenosyltransferase
   cob(II)inamide + a => [corrinoid adenosyltranferase]-cob(II)inamide  (cytosol)
   Genes: UTI89_C1538

adenosylcobinamideGDP salvage from cobinamide II
1. Cob(I)yrinic acid a,c-diamide adenosyltransferase
   2 ATP + 2 [corrinoid adenosyltranferase]-cob(I)inamide => 2 adenosylcobinamide + 2 triphosphate + 2 a  (cytosol)
   Genes: UTI89_C1538
2. Cob(I)yrinic acid a,c-diamide adenosyltransferase
   cob(II)inamide + a => [corrinoid adenosyltranferase]-cob(II)inamide  (cytosol)
   Genes: UTI89_C1538

petrobactin biosynthesis
1. Holo-[acyl-carrier-protein] synthase
   an apo-[aryl-carrier protein] + CoA => adenosine 3',5'-bisphosphate + a holo-[aryl-carrier protein] + H+  (cytosol)
   Genes: UTI89_C2884

ophthalmate biosynthesis
1. glutamate--cysteine ligase
   L-glutamate + (S)-2-aminobutanoate + ATP => γ-L-glutamyl-(S)-2-aminobutanoate + ADP + phosphate + H+  (cytosol)
   Genes: UTI89_C3050
2. glutathione synthetase
   glycine + γ-L-glutamyl-(S)-2-aminobutanoate + ATP => ophthalmate + ADP + phosphate + H+  (cytosol)
   Genes: UTI89_C3336

cellulose degradation II (fungi)
1. endoglucanase
   cellulose + H2O => 2 a cellodextrin  (cytosol)
   Genes: UTI89_C4063

bryostatin biosynthesis
1. Malonyl CoA-acyl carrier protein transacylase
   malonyl-CoA + a holo [BryU acyl-carrier protein] => CoA + a malonyl-[BryU acyl-carrier protein]  (cytosol)
   Genes: UTI89_C1217
2. Malonyl CoA-acyl carrier protein transacylase
   malonyl-CoA + a holo [BryP acyl-carrier protein] => CoA + a malonyl-[BryP acyl-carrier protein]  (cytosol)
   Genes: UTI89_C1217

shikimate degradation II
1. Quinate/shikimate dehydrogenase
   shikimate + NAD+ => 3-dehydroshikimate + NADH + H+  (cytosol)
   Genes: UTI89_C1884

pederin biosynthesis
1. Malonyl CoA-acyl carrier protein transacylase
   malonyl-CoA + a holo [PedD acyl-carrier protein] => CoA + a malonyl-[PedD acyl-carrier protein]  (cytosol)
   Genes: UTI89_C1217
2. Malonyl CoA-acyl carrier protein transacylase
   malonyl-CoA + a holo [PedN acyl-carrier protein] => CoA + a malonyl[PedN acyl-carrier protein]  (cytosol)
   Genes: UTI89_C1217

anandamide biosynthesis I
1. glycerophosphoryl diester phosphodiesterase
   sn-glycero-3-phospho-N-(arachidonoyl)ethanolamine + H2O => anandamide + sn-glycerol 3-phosphate + H+  (cytosol)
   Genes: (UTI89_C2519) or (UTI89_C3956)
2. Phospholipase A1
   an N-arachidonoyl-phosphatidylethanolamine + H2O => an N-arachidonoyl-2-acyl-1-lysophosphatidylethanolamine + a fatty acid + H+  (cytosol)
   Genes: UTI89_C4384

cytidylyl molybdenum cofactor sulfurylation
1. cysteine desulfurase (tRNA sulfurtransferase), PLP-dependent
   L-cysteine + a [cytidylyl molybdenum cofactor chaperone]-cytidylyl molybdenum cofactor + a reduced unknown two electron carrier => L-alanine + a [cytidylyl molybdenum cofactor chaperone]-cytidylyl molybdenum cofactor (sulfo-dioxo) + H2O + an oxidized unknown electron carrier  (cytosol)
   Genes: UTI89_C2852

bis(guanylyl molybdopterin) cofactor sulfurylation
1. cysteine desulfurase (tRNA sulfurtransferase), PLP-dependent
   an [L-cysteine desulfurase]-S-sulfanyl-L-cysteine + a [bis(guanylyl molybdopterin) cofactor chaperone]-L-cysteine => an [L-cysteine desulfurase]-L-cysteine + a [bis(guanylyl molybdopterin) cofactor chaperone]-S-sulfanyl-L-cysteine  (cytosol)
   Genes: UTI89_C2852
2. cysteine desulfurase (tRNA sulfurtransferase), PLP-dependent
   L-cysteine + an [L-cysteine desulfurase]-L-cysteine => L-alanine + an [L-cysteine desulfurase]-S-sulfanyl-L-cysteine  (cytosol)
   Genes: UTI89_C2852

acrylate degradation II
1. Propionate--CoA ligase
   CoA + acrylate + ATP => acryloyl-CoA + diphosphate + AMP  (cytosol)
   Genes: UTI89_C0366

Kdo transfer to lipid IVA (P. gingivalis)
1. 3-deoxy-D-manno-octulosonic-acid transferase
   CMP-3-deoxy-β-D-manno-octulosonate + lipid IVA (P. gingivalis) => α-Kdo-(2→6)-lipid IVA (P. gingivalis) + CMP + H+  (cytosol)
   Genes: UTI89_C4176

formaldehyde oxidation II (glutathione-dependent)
1. alcohol dehydrogenase class 3
   S-(hydroxymethyl)glutathione + NAD(P)+ => S-formylglutathione + NAD(P)H + H+  (cytosol)
   Genes: UTI89_C0376

trehalose biosynthesis V
1. glycogen debranching enzyme
   a glycogen + H2O => a maltodextrin  (cytosol)
   Genes: UTI89_C3940

pyruvate fermentation to acetate VIII
1. Pyruvate dehydrogenase [cytochrome]
   pyruvate + H+ => acetaldehyde + CO2  (cytosol)
   Genes: UTI89_C0874
2. aldehyde dehydrogenase B
   acetaldehyde + NADP+ + H2O => acetate + NADPH + 2 H+  (cytosol)
   Genes: UTI89_C4129

long chain fatty acid ester synthesis (engineered)
1. Pyruvate dehydrogenase [cytochrome]
   pyruvate + H+ => acetaldehyde + CO2  (cytosol)
   Genes: UTI89_C0874
2. Long-chain-fatty-acid--CoA ligase
   a long-chain fatty acid + CoA + ATP => a long-chain fatty acyl-CoA + diphosphate + AMP  (cytosol)
   Genes: UTI89_C1999

acetaldehyde biosynthesis II
1. Pyruvate dehydrogenase [cytochrome]
   pyruvate + H+ => acetaldehyde + CO2  (cytosol)
   Genes: UTI89_C0874

gamma-glutamyl cycle
1. Gamma-glutamyltranspeptidase
   glutathione + a proteinogenic amino acid => an α-(γ-L-glutamyl)-L-amino acid + L-cysteinylglycine  (cytosol)
   Genes: UTI89_C3954

sterculate biosynthesis
1. Cyclopropane-fatty-acyl-phospholipid synthase
   S-adenosyl-L-methionine + a [phospholipid]-oleate => a [phospholipid]-dihydrosterculate + S-adenosyl-L-homocysteine + H+  (cytosol)
   Genes: UTI89_C1852

glycogen biosynthesis II (from UDP-D-Glucose)
1. 1,4-alpha-glucan-branching enzyme
   a glucosylated glycogenin => a glycogen  (cytosol)
   Genes: UTI89_C3941

2-oxoisovalerate decarboxylation to isobutanoyl-CoA
1. Dihydrolipoyl dehydrogenase
   an [apo BCAA dehydrogenase E2 protein] N6-dihydrolipoyl-L-lysine + NAD+ <=> NADH + H+ + a [BCAA dehydrogenase E2 protein] N6-lipoyl-L-lysine  (cytosol)
   Genes: (UTI89_C0129) or (UTI89_C5027)

wax esters biosynthesis II
1. Long-chain-fatty-acid--CoA ligase
   a long-chain fatty acid + CoA + ATP => a long-chain fatty acyl-CoA + diphosphate + AMP  (cytosol)
   Genes: UTI89_C1999

alkane biosynthesis II
1. Long-chain-fatty-acid--CoA ligase
   a long-chain fatty acid + CoA + ATP => a long-chain fatty acyl-CoA + diphosphate + AMP  (cytosol)
   Genes: UTI89_C1999

long-chain fatty acid activation
1. Long-chain-fatty-acid--CoA ligase
   a long-chain fatty acid + CoA + ATP => a long-chain fatty acyl-CoA + diphosphate + AMP  (cytosol)
   Genes: UTI89_C1999

sucrose degradation V (sucrose alpha-glucosidase)
1. Fructose-bisphosphate aldolase
   β-D-fructofuranose 1-phosphate <=> glycerone phosphate + D-glyceraldehyde  (cytosol)
   Genes: UTI89_C4005
2. Triosephosphate isomerase
   D-glyceraldehyde 3-phosphate <=> glycerone phosphate  (cytosol)
   Genes: UTI89_C4503

methylglyoxal degradation VI
1. Lactaldehyde reductase
   (R)-lactaldehyde + NADH + H+ => (R)-propane-1,2-diol + NAD+  (cytosol)
   Genes: UTI89_C3170

lipoate salvage I
1. Lipoate-protein ligase A
   H+ + (R)-lipoate + ATP => [(R)-lipoyl]adenylate + diphosphate  (cytosol)
   Genes: UTI89_C5157
2. Lipoate-protein ligase A
   [(R)-lipoyl]adenylate + a [lipoyl-carrier protein]-L-lysine => a [lipoyl-carrier protein]-N6-[(R)-lipoyl]-L-lysine + AMP + 2 H+  (cytosol)
   Genes: UTI89_C5157

cob(II)yrinate a,c-diamide biosynthesis II (late cobalt incorporation)
1. uroporphyrinogen-III C-methyltransferase
   S-adenosyl-L-methionine + uroporphyrinogen-III => H+ + S-adenosyl-L-homocysteine + precorrin-1  (cytosol)
   Genes: (UTI89_C3872) or (UTI89_C4362)
2. uroporphyrinogen-III C-methyltransferase
   S-adenosyl-L-methionine + precorrin-1 => S-adenosyl-L-homocysteine + precorrin-2  (cytosol)
   Genes: UTI89_C4362

diethylphosphate degradation
1. alkaline phosphatase
   ethylphosphate + H2O => phosphate + ethanol  (cytosol)
   Genes: UTI89_C0402

isopropylamine degradation
1. Ferredoxin-type protein napF
   γ-glutamyl-isopropylamide + dioxygen + NAD(P)H + H+ => N-(γ-L-glutamyl)-L-alaninol + H2O + NAD(P)+  (cytosol)
   Genes: UTI89_C2486

octaprenyl diphosphate biosynthesis
1. Octaprenyl-diphosphate synthase
   (2E,6E)-farnesyl diphosphate + 5 isopentenyl diphosphate => all-trans-octaprenyl diphosphate + 5 diphosphate  (cytosol)
   Genes: UTI89_C3621

di-trans,poly-cis-undecaprenyl phosphate biosynthesis
1. Undecaprenyl pyrophosphate synthetase
   (2E,6E)-farnesyl diphosphate + 8 isopentenyl diphosphate => di-trans,octa-cis-undecaprenyl diphosphate + 8 diphosphate  (cytosol)
   Genes: UTI89_C0189
2. Undecaprenyl-diphosphatase
   di-trans,octa-cis-undecaprenyl diphosphate + H2O => H+ + di-trans,octa-cis-undecaprenyl phosphate + phosphate  (cytosol)
   Genes: (UTI89_C3493) or (UTI89_C0844)

ubiquinol-7 biosynthesis (eukaryotic)
1. 3-demethylubiquinone-7 3-O-methyltransferase
   S-adenosyl-L-methionine + 3-demethylubiquinol-7 => H+ + ubiquinol-7 + S-adenosyl-L-homocysteine  (cytosol)
   Genes: UTI89_C2513

ubiquinol-7 biosynthesis (prokaryotic)
1. 3-demethylubiquinone-7 3-O-methyltransferase
   S-adenosyl-L-methionine + 3-demethylubiquinol-7 => H+ + ubiquinol-7 + S-adenosyl-L-homocysteine  (cytosol)
   Genes: UTI89_C2513

ubiquinol-10 biosynthesis (eukaryotic)
1. 3-demethylubiquinone-9 3-methyltransferase
   S-adenosyl-L-methionine + 3-demethylubiquinol-10 => H+ + ubiquinol-10 + S-adenosyl-L-homocysteine  (cytosol)
   Genes: UTI89_C2513